One subsystem of Path2Models BMID000000142358, a genome-scale metabolic model of Desulfocapsa sulfexigens (strain DSM 10523 / SB164P1): 19 reactions and 20 genes.
The model assigns no subsystems; reactions are grouped by the KEGG pathway of their KEGG reaction, so a group may be only a fragment of its pathway. Arrows are two-way because the pipeline did not curate directions.

1. ATP:D-fructose-6-phosphate 1-phosphotransferase, EC 2.7.1.11
   H(+) + D-fructofuranose 1,6-bisphosphate(4-) + ADP <=> ATP + beta-D-fructofuranose 6-phosphate(2-)  (intracellular)
   Genes: UWK_01908 or UWK_03194 or UWK_03195

2. D-Fructose-1,6-bisphosphate 1-phosphohydrolase, EC 3.1.3.11
   H2O + D-fructofuranose 1,6-bisphosphate(4-) <=> beta-D-fructofuranose 6-phosphate(2-) + phosphate  (intracellular)
   Genes: UWK_03194 or UWK_03195 or UWK_01908

3. alpha-D-Glucose 6-phosphate ketol-isomerase, EC 5.3.1.9
   beta-D-fructofuranose 6-phosphate(2-) <=> alpha-D-glucose 6-phosphate(2-)  (intracellular)
   Genes: UWK_01632

4. alpha-D-Glucose 6-phosphate ketol-isomerase, EC 5.1.3.15, 5.3.1.9
   alpha-D-glucose 6-phosphate(2-) <=> beta-D-glucose 6-phosphate(2-)  (intracellular)
   Genes: UWK_01632 or UWK_00315

5. D-glucose-6-phosphate:NADP+ 1-oxidoreductase, EC 1.1.1.49
   H(+) + 6-O-phosphono-D-glucono-1,5-lactone + NADPH <=> NADP(+) + beta-D-glucose 6-phosphate(2-)  (intracellular)
   Genes: UWK_00317

6. 6-phospho-D-gluconate:NADP+ 2-oxidoreductase (decarboxylating), EC 1.1.1.-, 1.1.1.44
   CO(2) + D-ribulose 5-phosphate(2-) + NADPH <=> 6-phosphonatooxy-D-gluconate + NADP(+)  (intracellular)
   Genes: UWK_01344

7. 6-Phospho-D-glucono-1,5-lactone lactonohydrolase, EC 3.1.1.31
   H2O + 6-O-phosphono-D-glucono-1,5-lactone <=> H(+) + 6-phosphonatooxy-D-gluconate  (intracellular)
   Genes: UWK_00312

8. 6-Phospho-D-gluconate hydro-lyase(2-dehydro-3-deoxy-6-phospho-D-gluconate-forming), EC 4.2.1.12
   H2O + 2-dehydro-3-deoxy-6-phosphonato-D-gluconate(3-) <=> 6-phosphonatooxy-D-gluconate  (intracellular)
   Genes: UWK_00313

9. D-glyceraldehyde 3-phosphate:NADP+ oxidoreductase, EC 1.2.1.9
   H2O + NADP(+) + D-glyceraldehyde 3-phosphate <=> 2 H(+) + 3-phospho-D-glycerate + NADPH  (intracellular)
   Genes: UWK_00311 or UWK_01369 or UWK_01406

10. D-Fructose 6-phosphate:D-glyceraldehyde-3-phosphate glycolaldehyde transferase, EC 2.2.1.1
   D-xylulose 5-phosphate(2-) + D-erythrose 4-phosphate(2-) <=> D-glyceraldehyde 3-phosphate + beta-D-fructofuranose 6-phosphate(2-)  (intracellular)
   Genes: UWK_02797

11. 2-dehydro-3-deoxy-D-gluconate-6-phosphate D-glyceraldehyde-3-phosphate-lyase, EC 4.1.2.-, 4.1.2.14
   pyruvate + D-glyceraldehyde 3-phosphate <=> 2-dehydro-3-deoxy-6-phosphonato-D-gluconate(3-)  (intracellular)
   Genes: UWK_00314

12. Sedoheptulose-7-phosphate:D-glyceraldehyde-3-phosphate glycolaldehyde transferase, EC 2.2.1.1
   sedoheptulose 7-phosphate(2-) + D-glyceraldehyde 3-phosphate <=> D-xylulose 5-phosphate(2-) + D-ribose 5-phosphate  (intracellular)
   Genes: UWK_02797

13. ATP:D-ribose-5-phosphate diphosphotransferase, EC 2.7.6.1
   H(+) + AMP + 5-phosphoribosyl diphosphate <=> ATP + D-ribose 5-phosphate  (intracellular)
   Genes: UWK_02496 or UWK_03539

14. D-ribose-5-phosphate aldose-ketose-isomerase, EC 5.3.1.20, 5.3.1.6
   D-ribulose 5-phosphate(2-) <=> D-ribose 5-phosphate  (intracellular)
   Genes: UWK_02572

15. D-Ribulose-5-phosphate 3-epimerase, EC 5.1.3.1
   D-xylulose 5-phosphate(2-) <=> D-ribulose 5-phosphate(2-)  (intracellular)
   Genes: UWK_01631

16. sedoheptulose-7-phosphate:D-glyceraldehyde-3-phosphate glyceronetransferase, EC 2.2.1.2
   D-erythrose 4-phosphate(2-) + beta-D-fructofuranose 6-phosphate(2-) <=> sedoheptulose 7-phosphate(2-) + D-glyceraldehyde 3-phosphate  (intracellular)
   Genes: UWK_00673

17. ADP:D-fructose-6-phosphate 1-phosphotransferase, EC 2.7.1.146
   H(+) + AMP + D-fructofuranose 1,6-bisphosphate(4-) <=> ADP + beta-D-fructofuranose 6-phosphate(2-)  (intracellular)
   Genes: UWK_01908 or UWK_03194 or UWK_03195

18. ATP:ribose-1,5-bisphosphate phosphotransferase, EC 2.7.4.23
   5-phosphoribosyl diphosphate + ADP <=> ATP + alpha-D-ribose 1,5-bisphosphate  (intracellular)
   Genes: UWK_01540

19. glyceraldehyde ferredoxin oxidoreductase, EC 1.2.7.5
   H(+) + reduced ferredoxin + D-glycerate <=> oxidized ferredoxin + H2O + D-glyceraldehyde  (intracellular)
   Genes: UWK_00311 or UWK_01369 or UWK_01406

Genes: UWK_01908, UWK_03194, UWK_03195, UWK_01632, UWK_00315, UWK_01540, UWK_00314, UWK_02496, UWK_03539, UWK_02797, UWK_02572, UWK_01631, UWK_01344, UWK_00312, UWK_00317, UWK_00313, UWK_00673, UWK_00311, UWK_01369, UWK_01406

Subsystem: Pentose phosphate pathway